Cardiolipin Biosynthesis CL(18:1(9Z)/20:5(5Z,8Z,11Z,14Z,17Z)/20:3(11Z,14Z,17Z)/22:5(4Z,7Z,10Z,13Z,16Z)) (SMP0293277, PW298902)

Organism: Mus musculus
Category: Metabolite Pathway / Metabolic
Propagated by homology from PW217531

Summary:
Cardiolipin (CL) is an important component of the inner mitochondrial membrane where it constitutes about 20% of the total lipid composition. It is essential for the optimal function of numerous enzymes that are involved in mitochondrial energy metabolism (Wikipedia). Cardiolipin biosynthesis occurs mainly in the mitochondria, but there also exists an alternative synthesis route for CDP-diacylglycerol that takes place in the endoplasmic reticulum. This second route may supplement this pathway. All membrane-localized enzymes are coloured dark green in the image. First, dihydroxyacetone phosphate (or glycerone phosphate) from glycolysis is used by the cytosolic enzyme glycerol-3-phosphate dehydrogenase [NAD(+)] to synthesize sn-glycerol 3-phosphate. Second, the mitochondrial outer membrane enzyme glycerol-3-phosphate acyltransferase esterifies an acyl-group to the sn-1 position of sn-glycerol 3-phosphate to form 1-acyl-sn-glycerol 3-phosphate (lysophosphatidic acid or LPA). Third, the enzyme 1-acyl-sn-glycerol-3-phosphate acyltransferase converts LPA into phosphatidic acid (PA or 1,2-diacyl-sn-glycerol 3-phosphate) by esterifying an acyl-group to the sn-2 position of the glycerol backbone. PA is then transferred to the inner mitochondrial membrane to continue cardiolipin synthesis. Fourth, magnesium-dependent phosphatidate cytidylyltransferase catalyzes the conversion of PA into CDP-diacylglycerol. Fifth, CDP-diacylglycerol--glycerol-3-phosphate 3-phosphatidyltransferase synthesizes phosphatidylglycerophosphate (PGP). Sixth, phosphatidylglycerophosphatase and protein-tyrosine phosphatase dephosphorylates PGP to form phosphatidylglycerol (PG). Last, cardiolipin synthase catalyzes the synthesis of cardiolipin by transferring a phosphatidyl group from a second CDP-diacylglycerol to PG. It requires a divalent metal cation cofactor.

Proteins:
Glycerol-3-phosphate dehydrogenase [NAD(+)], cytoplasmic (Gpd1, P13707); Glycerol-3-phosphate dehydrogenase [NAD(+)], cytoplasmic (Gpd1, Q5DTS5); 1-Acyl-sn-glycerol-3-phosphate acyltransferase epsilon (Agpat5, Q9D1E8); 1-acyl-sn-glycerol-3-phosphate acyltransferase epsilon (Agpat5, Q8CGN6); Phosphatidate cytidylyltransferase 2 (Cds2, Q99L43); Phosphatidate cytidylyltransferase 2 (Cds2, Q6NSU1); CDP-diacylglycerol--glycerol-3-phosphate 3-phosphatidyltransferase, mitochondrial (Pgs1, Q8BHF7); CDP-diacylglycerol--glycerol-3-phosphate 3-phosphatidyltransferase, mitochondrial (Pgs1, Q8R4R7); Phosphatidylglycerophosphatase and protein-tyrosine phosphatase 1 (Ptpmt1, Q66GT5); Phosphatidylglycerophosphatase and protein-tyrosine phosphatase 1 (Ptpmt1, Q9D622); Glycerol-3-phosphate acyltransferase; Cardiolipin synthase

Genes in the diagram:
Gpam, Crls1

Metabolites:
CDP-DG(18:1(9Z)/20:5(5Z,8Z,11Z,14Z,17Z)); Coenzyme A; Cytidine monophosphate; Cytidine triphosphate; Dihydroxyacetone phosphate; Eicosapentaenoyl-CoA; Glycerol 3-phosphate; Hydrogen Ion; LysoPA(18:1(9Z)/0:0); NAD; NADH; Oleoyl-CoA; PA(18:1(9Z)/20:5(5Z,8Z,11Z,14Z,17Z)); PG(16:0/16:0); PGP(18:1(9Z)/20:5(5Z,8Z,11Z,14Z,17Z)); Phosphate; Pyrophosphate; Water

Reactions among these elements:
1. Dihydroxyacetone phosphate + NADH => Glycerol 3-phosphate + NAD; enzyme: Glycerol-3-phosphate dehydrogenase [NAD(+)], cytoplasmic (Gpd1)
2. CDP-DG(18:1(9Z)/20:5(5Z,8Z,11Z,14Z,17Z)) + Glycerol 3-phosphate => PGP(18:1(9Z)/20:5(5Z,8Z,11Z,14Z,17Z)) + Cytidine monophosphate; enzyme: CDP-diacylglycerol--glycerol-3-phosphate 3-phosphatidyltransferase, mitochondrial
3. Oleoyl-CoA + Glycerol 3-phosphate => Coenzyme A + LysoPA(18:1(9Z)/0:0); enzyme: Glycerol-3-phosphate acyltransferase (Gpam), glycerol-3-phosphate acyltransferase
4. LysoPA(18:1(9Z)/0:0) + Eicosapentaenoyl-CoA => Coenzyme A + PA(18:1(9Z)/20:5(5Z,8Z,11Z,14Z,17Z)); enzyme: 1-Acyl-sn-glycerol-3-phosphate acyltransferase epsilon

References:
PMID 3027100, PMID 3755721, PMID 3015943, PMID 1721057, PMID 16682971, PMID 16141072